A KEGG organism pathway
Organism: Tenacibaculum maritimum (Prokaryotes > Bacteria > Bacteroidota > Tenacibaculum)
Genes are placed on KEGG's reference pathway by orthology. The organism may not use every step.

Reaction sequence 1:
1) Acetyl-CoA + Oxaloacetate <=> Citrate. Citrate + CoA <=> Acetyl-CoA + H2O + Oxaloacetate (R00351, EC 2.3.3.1). Catalysed by citrate synthase: gltA (MARIT_2336).
2) Citrate => Isocitrate. Citrate <=> cis-Aconitate + H2O (R01325, EC 4.2.1.3). Catalysed by aconitate hydratase 2 / 2-methylisocitrate dehydratase: acnB (MARIT_1332). Then: Isocitrate <=> cis-Aconitate + H2O (R01900, EC 4.2.1.3). Catalysed by aconitate hydratase 2 / 2-methylisocitrate dehydratase: acnB. Alternatively: Citrate <=> Isocitrate (R01324, EC 4.2.1.3). Catalysed by aconitate hydratase 2 / 2-methylisocitrate dehydratase: acnB.
3) Isocitrate => 2-Oxoglutarate. Isocitrate + NADP+ <=> Oxalosuccinate + NADPH + H+ (R01899, EC 1.1.1.42). Catalysed by isocitrate dehydrogenase: icd (MARIT_2139). Then: Oxalosuccinate <=> 2-Oxoglutarate + CO2 (R00268, EC 1.1.1.42). Catalysed by isocitrate dehydrogenase: icd. Alternatively: Isocitrate + NADP+ <=> 2-Oxoglutarate + CO2 + NADPH + H+ (R00267, EC 1.1.1.42). Catalysed by isocitrate dehydrogenase: icd.
4) 2-Oxoglutarate + Enzyme N6-(lipoyl)lysine => [Dihydrolipoyllysine-residue succinyltransferase] S-succinyldihydrolipoyllysine. 2-Oxoglutarate + Thiamin diphosphate <=> 3-Carboxy-1-hydroxypropyl-ThPP + CO2 (R00621, EC 1.2.4.2). Catalysed by 2-oxoglutarate dehydrogenase E1 component: sucA (MARIT_3069). Then: 3-Carboxy-1-hydroxypropyl-ThPP + Enzyme N6-(lipoyl)lysine <=> [Dihydrolipoyllysine-residue succinyltransferase] S-succinyldihydrolipoyllysine + Thiamin diphosphate (R03316, EC 1.2.4.2). Catalysed by 2-oxoglutarate dehydrogenase E1 component: sucA. Alternatively: 2-Oxoglutarate + Enzyme N6-(lipoyl)lysine <=> [Dihydrolipoyllysine-residue succinyltransferase] S-succinyldihydrolipoyllysine + CO2 (R01700, EC 1.2.4.2). Catalysed by 2-oxoglutarate dehydrogenase E1 component: sucA.
5) [Dihydrolipoyllysine-residue succinyltransferase] S-succinyldihydrolipoyllysine => Succinyl-CoA + Enzyme N6-(dihydrolipoyl)lysine. Succinyl-CoA + Enzyme N6-(dihydrolipoyl)lysine <=> CoA + [Dihydrolipoyllysine-residue succinyltransferase] S-succinyldihydrolipoyllysine (R02570, EC 2.3.1.61). Catalysed by 2-oxoglutarate dehydrogenase E2 component (dihydrolipoamide succinyltransferase): MARIT_1960, sucB (MARIT_3070).
6) Enzyme N6-(dihydrolipoyl)lysine => Enzyme N6-(lipoyl)lysine. Enzyme N6-(dihydrolipoyl)lysine + NAD+ <=> Enzyme N6-(lipoyl)lysine + NADH + H+ (R07618, EC 1.8.1.4). Catalysed by dihydrolipoyl dehydrogenase: lpd (MARIT_0782), lpdA (MARIT_2062).
7) Succinyl-CoA <=> Succinate. ATP + Succinate + CoA <=> ADP + Orthophosphate + Succinyl-CoA (R00405, EC 6.2.1.5). Catalysed by succinyl-CoA synthetase alpha subunit: sucD (MARIT_1506); succinyl-CoA synthetase beta subunit: sucC (MARIT_2292).
8) Succinate <=> Fumarate. Quinone + Succinate <=> Hydroquinone + Fumarate (R02164, EC 1.3.5.1). Catalysed by succinate dehydrogenase flavoprotein subunit: sdhA (MARIT_3013); succinate dehydrogenase iron-sulfur subunit: sdhB (MARIT_3012); succinate dehydrogenase cytochrome b subunit: sdhC (MARIT_3014).
9) Fumarate <=> (S)-Malate. (S)-Malate <=> Fumarate + H2O (R01082, EC 4.2.1.2). Catalysed by fumarate hydratase, class II: fumC (MARIT_1906).
10) (S)-Malate <=> Oxaloacetate. (S)-Malate + NAD+ <=> Oxaloacetate + NADH + H+ (R00342, EC 1.1.1.37). Catalysed by malate dehydrogenase: mdh (MARIT_0889).

Reaction sequence 2:
1) Glycerone phosphate <=> D-Glyceraldehyde 3-phosphate. D-Glyceraldehyde 3-phosphate <=> Glycerone phosphate (R01015, EC 5.3.1.1). Catalysed by triosephosphate isomerase (TIM): tpiA (MARIT_2484).
2) D-Glyceraldehyde 3-phosphate <=> 3-Phospho-D-glyceroyl phosphate. D-Glyceraldehyde 3-phosphate + Orthophosphate + NAD+ <=> 3-Phospho-D-glyceroyl phosphate + NADH + H+ (R01061, EC 1.2.1.12). Catalysed by glyceraldehyde 3-phosphate dehydrogenase (phosphorylating): gapA (MARIT_1242), gapA2 (MARIT_1882).
3) 3-Phospho-D-glyceroyl phosphate <=> 3-Phospho-D-glycerate. ATP + 3-Phospho-D-glycerate <=> ADP + 3-Phospho-D-glyceroyl phosphate (R01512, EC 2.7.2.3). Catalysed by phosphoglycerate kinase: pgk (MARIT_3100).
4) 3-Phospho-D-glycerate <=> 2-Phospho-D-glycerate. 2-Phospho-D-glycerate <=> 3-Phospho-D-glycerate (R01518, EC 5.4.2.12). Catalysed by 2,3-bisphosphoglycerate-independent phosphoglycerate mutase: gpmI (MARIT_0409).
5) 2-Phospho-D-glycerate <=> Phosphoenolpyruvate. 2-Phospho-D-glycerate <=> Phosphoenolpyruvate + H2O (R00658, EC 4.2.1.11). Catalysed by enolase 1/2/3: eno (MARIT_2337).
6) Phosphoenolpyruvate => Pyruvate. ATP + Pyruvate <=> ADP + Phosphoenolpyruvate (R00200, EC 2.7.1.40). Catalysed by pyruvate kinase: pykA (MARIT_0338).

Reaction sequence 3:
1) D-Fructose 6-phosphate + D-Glyceraldehyde 3-phosphate <=> D-Erythrose 4-phosphate + D-Xylulose 5-phosphate (R01067, EC 2.2.1.1). Catalysed by transketolase: tkt (MARIT_1538), tkt' (MARIT_1565).
2) D-Erythrose 4-phosphate + D-Fructose 6-phosphate <=> Sedoheptulose 7-phosphate + D-Glyceraldehyde 3-phosphate. Sedoheptulose 7-phosphate + D-Glyceraldehyde 3-phosphate <=> D-Erythrose 4-phosphate + D-Fructose 6-phosphate (R08575, EC 2.2.1.2). Catalysed by transaldolase: tal (MARIT_2321).
3) Sedoheptulose 7-phosphate + D-Glyceraldehyde 3-phosphate <=> D-Ribose 5-phosphate + D-Xylulose 5-phosphate (R01641, EC 2.2.1.1). Catalysed by transketolase: tkt, tkt'.
4) D-Xylulose 5-phosphate <=> D-Ribulose 5-phosphate. D-Ribulose 5-phosphate <=> D-Xylulose 5-phosphate (R01529, EC 5.1.3.1). Catalysed by ribulose-phosphate 3-epimerase: rpe (MARIT_0574).
5) D-Ribulose 5-phosphate <=> D-Ribose 5-phosphate. D-Ribose 5-phosphate <=> D-Ribulose 5-phosphate (R01056, EC 5.3.1.6). Catalysed by ribose 5-phosphate isomerase B: rpiB (MARIT_3182).

Reaction sequence 4:
1) Acetyl-CoA + Oxaloacetate <=> Citrate. Reaction R00351 (gltA), as in step 1 of reaction sequence 1.
2) Citrate => cis-Aconitate. Reaction R01325 (acnB), as in step 2 of reaction sequence 1.
3) cis-Aconitate => Isocitrate. Reaction R01900 (acnB), as in step 2 of reaction sequence 1.
4) Isocitrate => Glyoxylate. Isocitrate <=> Succinate + Glyoxylate (R00479, EC 4.1.3.1). Catalysed by isocitrate/methylisocitrate lyase: aceA (MARIT_2180).
5) Acetyl-CoA + Glyoxylate <=> (S)-Malate. (S)-Malate + CoA <=> Acetyl-CoA + H2O + Glyoxylate (R00472, EC 2.3.3.9). Catalysed by malate synthase: aceB (MARIT_2181).
6) (S)-Malate <=> Oxaloacetate. Reaction R00342 (mdh), as in step 10 of reaction sequence 1.

Reaction sequence 5:
1) Glycine + Lipoylprotein <=> [Protein]-S8-aminomethyldihydrolipoyllysine + CO2 (R03425, EC 1.4.4.2). Catalysed by glycine cleavage system P protein (glycine dehydrogenase): gcvP (MARIT_1008).
2) [Protein]-S8-aminomethyldihydrolipoyllysine + Tetrahydrofolate <=> Dihydrolipoylprotein + 5,10-Methylenetetrahydrofolate + Ammonia (R04125, EC 2.1.2.10). Catalysed by glycine cleavage system T protein (aminomethyltransferase): gcvT (MARIT_1765).
3) Dihydrolipoylprotein => Lipoylprotein. Dihydrolipoylprotein + NAD+ <=> Lipoylprotein + NADH + H+ (R03815, EC 1.8.1.4). Catalysed by dihydrolipoyl dehydrogenase: lpd, lpdA.
4) From the substrate of step 2: Glycine + Tetrahydrofolate => Ammonia + 5,10-Methylenetetrahydrofolate. Glycine + Tetrahydrofolate + NAD+ <=> 5,10-Methylenetetrahydrofolate + Ammonia + CO2 + NADH + H+ (R01221, EC 1.4.1.27). Catalysed by glycine cleavage system P protein (glycine dehydrogenase): gcvP; dihydrolipoyl dehydrogenase: lpd, lpdA; glycine cleavage system T protein (aminomethyltransferase): gcvT; glycine cleavage system H protein: gcvH (MARIT_2959).

Reaction sequence 6 (genes listed for only part of it):
1) CO2 + D-Ribulose 1,5-bisphosphate => 3-Phospho-D-glycerate. Reaction R00024. No gene is listed for this step.
2) 3-Phospho-D-glycerate <=> 3-Phospho-D-glyceroyl phosphate. Reaction R01512 (pgk), as in step 3 of reaction sequence 2.
3) 3-Phospho-D-glyceroyl phosphate <=> D-Glyceraldehyde 3-phosphate. Reaction R01061 (gapA, gapA2), as in step 2 of reaction sequence 2.
4) D-Glyceraldehyde 3-phosphate <=> Glycerone phosphate. Reaction R01015 (tpiA), as in step 1 of reaction sequence 2.
5) D-Glyceraldehyde 3-phosphate + Glycerone phosphate <=> D-Fructose 1,6-bisphosphate. D-Fructose 1,6-bisphosphate <=> Glycerone phosphate + D-Glyceraldehyde 3-phosphate (R01068, EC 4.1.2.13). Catalysed by fructose-bisphosphate aldolase, class II: fbaA (MARIT_2642).
6) D-Fructose 1,6-bisphosphate => D-Fructose 6-phosphate. D-Fructose 1,6-bisphosphate + H2O <=> D-Fructose 6-phosphate + Orthophosphate (R00762, EC 3.1.3.11). Catalysed by fructose-1,6-bisphosphatase I: fbp (MARIT_3106).
7) D-Fructose 6-phosphate + D-Glyceraldehyde 3-phosphate <=> D-Erythrose 4-phosphate + D-Xylulose 5-phosphate. Reaction R01067 (tkt, tkt'), as in step 1 of reaction sequence 3.
8) D-Erythrose 4-phosphate + Glycerone phosphate => Sedoheptulose 1,7-bisphosphate. Sedoheptulose 1,7-bisphosphate <=> Glycerone phosphate + D-Erythrose 4-phosphate (R01829, EC 4.1.2.13). Catalysed by fructose-bisphosphate aldolase, class II: fbaA.
9) From the product of step 7: D-Erythrose 4-phosphate + D-Fructose 6-phosphate <=> Sedoheptulose 7-phosphate + D-Glyceraldehyde 3-phosphate. Reaction R08575 (tal), as in step 2 of reaction sequence 3.
10) From the product of step 8: Sedoheptulose 1,7-bisphosphate => Sedoheptulose 7-phosphate. Reaction R01845. No gene is listed for this step.
11) Sedoheptulose 7-phosphate + D-Glyceraldehyde 3-phosphate <=> D-Ribose 5-phosphate + D-Xylulose 5-phosphate. Reaction R01641 (tkt, tkt'), as in step 3 of reaction sequence 3.
12) D-Ribose 5-phosphate <=> D-Ribulose 5-phosphate. Reaction R01056 (rpiB), as in step 5 of reaction sequence 3.
13) From the product of step 11: D-Xylulose 5-phosphate <=> D-Ribulose 5-phosphate. Reaction R01529 (rpe), as in step 4 of reaction sequence 3.
14) D-Ribulose 5-phosphate => D-Ribulose 1,5-bisphosphate. Reaction R01523. No gene is listed for this step.

Reaction sequence 7 (genes listed for only part of it):
1) alpha-D-Glucose => alpha-D-Glucose 6-phosphate. Reaction R01786 or R02189 or R09085. No gene is listed for this step.
2) alpha-D-Glucose 6-phosphate <=> D-Fructose 6-phosphate (R13199, EC 5.3.1.9). Catalysed by glucose-6-phosphate isomerase: pgi (MARIT_0192).
3) D-Fructose 6-phosphate => D-Fructose 1,6-bisphosphate. ATP + D-Fructose 6-phosphate <=> ADP + D-Fructose 1,6-bisphosphate (R00756, EC 2.7.1.11). Catalysed by 6-phosphofructokinase 1: pfkA (MARIT_1241).
4) D-Fructose 1,6-bisphosphate <=> Glycerone phosphate + D-Glyceraldehyde 3-phosphate. Reaction R01068 (fbaA), as in step 5 of reaction sequence 6.
5) Glycerone phosphate <=> D-Glyceraldehyde 3-phosphate. Reaction R01015 (tpiA), as in step 1 of reaction sequence 2.
6) D-Glyceraldehyde 3-phosphate <=> 3-Phospho-D-glyceroyl phosphate. Reaction R01061 (gapA, gapA2), as in step 2 of reaction sequence 2.
7) 3-Phospho-D-glyceroyl phosphate <=> 3-Phospho-D-glycerate. Reaction R01512 (pgk), as in step 3 of reaction sequence 2.
8) 3-Phospho-D-glycerate <=> 2-Phospho-D-glycerate. Reaction R01518 (gpmI), as in step 4 of reaction sequence 2.
9) 2-Phospho-D-glycerate <=> Phosphoenolpyruvate. Reaction R00658 (eno), as in step 5 of reaction sequence 2.
10) Phosphoenolpyruvate => Pyruvate. Reaction R00200 (pykA), as in step 6 of reaction sequence 2.

Reaction sequence 8 (genes listed for only part of it):
1) D-Ribulose 1,5-bisphosphate => 2-Phosphoglycolate + 3-Phospho-D-glycerate. Reaction R03140. No gene is listed for this step.
2) 2-Phosphoglycolate => Glycolate. Reaction R01334. No gene is listed for this step.
3) Glycolate + Oxygen => Glyoxylate + Hydrogen peroxide. Reaction R00475. No gene is listed for this step.
4) Hydrogen peroxide => Oxygen. 2 Hydrogen peroxide <=> Oxygen + 2 H2O (R00009, EC 1.11.1.6). Catalysed by catalase: katB (MARIT_2408).
5) From the product of step 3: Glyoxylate + L-Glutamate => 2-Oxoglutarate + Glycine. Glycine + 2-Oxoglutarate <=> Glyoxylate + L-Glutamate (R00372, EC 2.6.1.44). Catalysed by alanine-glyoxylate transaminase / serine-glyoxylate transaminase / serine-pyruvate transaminase: MARIT_2551.
  Alternative to step 5: Glyoxylate => Glycine. L-Alanine + Glyoxylate <=> Pyruvate + Glycine (R00369, EC 2.6.1.44). Catalysed by alanine-glyoxylate transaminase / serine-glyoxylate transaminase / serine-pyruvate transaminase: MARIT_2551.
6) Glycine => L-Serine. 5,10-Methylenetetrahydrofolate + Glycine + H2O <=> Tetrahydrofolate + L-Serine (R00945, EC 2.1.2.1). Catalysed by glycine hydroxymethyltransferase: glyA (MARIT_1576).
7) L-Serine + Glyoxylate <=> Hydroxypyruvate + Glycine (R00588, EC 2.6.1.45). Catalysed by alanine-glyoxylate transaminase / serine-glyoxylate transaminase / serine-pyruvate transaminase: MARIT_2551.
8) Hydroxypyruvate => D-Glycerate. Reaction R01388 or R01392. No gene is listed for this step.
9) D-Glycerate => 3-Phospho-D-glycerate. Reaction R01514. No gene is listed for this step.
10) From the product of step 7: Glycine => Ammonia. Reaction R01221 (gcvP, lpd, lpdA, gcvT, gcvH), as in step 4 of reaction sequence 5.

Reaction sequence 9 (genes listed for only part of it):
1) 3-Phospho-D-glycerate => 3-Phosphonooxypyruvate. 3-Phospho-D-glycerate + NAD+ <=> 3-Phosphonooxypyruvate + NADH + H+ (R01513, EC 1.1.1.95). Catalysed by D-3-phosphoglycerate dehydrogenase / 2-oxoglutarate reductase: serBA (MARIT_1039), serA2 (MARIT_1453), serA3 (MARIT_3086).
2) 3-Phosphonooxypyruvate => O-Phospho-L-serine. O-Phospho-L-serine + 2-Oxoglutarate <=> 3-Phosphonooxypyruvate + L-Glutamate (R04173, EC 2.6.1.52). Catalysed by phosphoserine aminotransferase: serC (MARIT_1454).
3) O-Phospho-L-serine => L-Serine. Reaction R00582. No gene is listed for this step.

Reaction sequence 10 (genes listed for only part of it):
1) Propanoyl-CoA => (S)-Methylmalonyl-CoA. Reaction R01859. No gene is listed for this step.
2) (S)-Methylmalonyl-CoA => (R)-Methylmalonyl-CoA. (R)-Methylmalonyl-CoA <=> (S)-Methylmalonyl-CoA (R02765, EC 5.1.99.1). Catalysed by methylmalonyl-CoA/ethylmalonyl-CoA epimerase: yqjC (MARIT_0378).
3) (R)-Methylmalonyl-CoA <=> Succinyl-CoA (R00833, EC 5.4.99.2). Catalysed by methylmalonyl-CoA mutase: mutB (MARIT_0902), mutA (MARIT_0903).

Further reactions:
  Acetyl-CoA => Malonyl-CoA. ATP + Acetyl-CoA + HCO3- <=> ADP + Orthophosphate + Malonyl-CoA (R00742, EC 6.4.1.2). Catalysed by acetyl-CoA carboxylase, biotin carboxylase subunit: accC (MARIT_0310); acetyl-CoA carboxylase carboxyl transferase subunit alpha: accA (MARIT_1392); acetyl-CoA carboxylase carboxyl transferase subunit beta: accD (MARIT_2643); acetyl-CoA carboxylase biotin carboxyl carrier protein: accB (MARIT_0311).
  Crotonoyl-CoA <=> (S)-3-Hydroxybutanoyl-CoA. (S)-3-Hydroxybutanoyl-CoA <=> Crotonoyl-CoA + H2O (R03026, EC 4.2.1.150). Catalysed by short-chain-enoyl-CoA hydratase: MARIT_0138.
  (S)-3-Hydroxybutanoyl-CoA <=> Acetoacetyl-CoA. (S)-3-Hydroxybutanoyl-CoA + NAD+ <=> Acetoacetyl-CoA + NADH + H+ (R01975, EC 1.1.1.35). Catalysed by 3-hydroxyacyl-CoA dehydrogenase: MARIT_0941.
  Acetoacetyl-CoA <=> Acetyl-CoA. 2 Acetyl-CoA <=> CoA + Acetoacetyl-CoA (R00238, EC 2.3.1.9). Catalysed by acetyl-CoA C-acetyltransferase: MARIT_0504, phbA (MARIT_2188).
  (2S)-Ethylmalonyl-CoA <=> (2R)-Ethylmalonyl-CoA (R09979, EC 5.1.99.1). Catalysed by methylmalonyl-CoA/ethylmalonyl-CoA epimerase: yqjC.
  Pyruvate => Oxaloacetate. ATP + Pyruvate + HCO3- <=> ADP + Orthophosphate + Oxaloacetate (R00344, EC 6.4.1.1). Catalysed by pyruvate carboxylase: pycA (MARIT_1970).
  Coenzyme M 7-mercaptoheptanoylthreonine-phosphate heterodisulfide => Coenzyme B + Coenzyme M. Coenzyme M 7-mercaptoheptanoylthreonine-phosphate heterodisulfide + Dihydromethanophenazine <=> Coenzyme B + Coenzyme M + Methanophenazine (R04540, EC 1.8.98.1). Catalysed by heterodisulfide reductase subunit D: MARIT_1250.
  Acetate => Acetyl-CoA. ATP + Acetate + CoA <=> AMP + Diphosphate + Acetyl-CoA (R00235, EC 6.2.1.1). Catalysed by acetyl-CoA synthetase: acs (MARIT_1369).
  Formate + Tetrahydrofolate => 10-Formyltetrahydrofolate. Tetrahydrofolate + Formate + ATP <=> ADP + Orthophosphate + 10-Formyltetrahydrofolate (R00943, EC 6.3.4.3). Catalysed by formate--tetrahydrofolate ligase: fhs (MARIT_2571).
  10-Formyltetrahydrofolate => 5,10-Methenyltetrahydrofolate. 5,10-Methenyltetrahydrofolate + H2O <=> 10-Formyltetrahydrofolate + H+ (R01655, EC 3.5.4.9). Catalysed by methylenetetrahydrofolate dehydrogenase (NADP+) / methenyltetrahydrofolate cyclohydrolase: folD (MARIT_1323).
  5,10-Methenyltetrahydrofolate => 5,10-Methylenetetrahydrofolate. 5,10-Methylenetetrahydrofolate + NADP+ <=> 5,10-Methenyltetrahydrofolate + NADPH (R01220, EC 1.5.1.5). Catalysed by methylenetetrahydrofolate dehydrogenase (NADP+) / methenyltetrahydrofolate cyclohydrolase: folD.
  5,10-Methylenetetrahydrofolate => 5-Methyltetrahydrofolate. 5-Methyltetrahydrofolate + NAD+ <=> 5,10-Methylenetetrahydrofolate + NADH + H+ (R07168, EC 1.5.1.54). Catalysed by methylenetetrahydrofolate reductase (NADH): metF (MARIT_2618).
  Oxaloacetate => Phosphoenolpyruvate. ATP + Oxaloacetate <=> ADP + Phosphoenolpyruvate + CO2 (R00341, EC 4.1.1.49). Catalysed by phosphoenolpyruvate carboxykinase (ATP): pck (MARIT_0656).
  (S)-Malate <=> Pyruvate + CO2. (S)-Malate + NADP+ <=> Pyruvate + CO2 + NADPH + H+ (R00216, EC 1.1.1.40). Catalysed by malate dehydrogenase (oxaloacetate-decarboxylating)(NADP+): maeB (MARIT_2962).
  L-Serine => O-Acetyl-L-serine. L-Serine + Acetyl-CoA <=> O-Acetyl-L-serine + CoA (R00586, EC 2.3.1.30). Catalysed by serine O-acetyltransferase: cysE (MARIT_2614).
  D-Ribose 5-phosphate <=> 5-Phospho-alpha-D-ribose 1-diphosphate. ATP + D-Ribose 5-phosphate <=> AMP + 5-Phospho-alpha-D-ribose 1-diphosphate (R01049, EC 2.7.6.1). Catalysed by ribose-phosphate pyrophosphokinase: prsA (MARIT_0073), MARIT_0877.
  (Z)-But-2-ene-1,2,3-tricarboxylate <=> (2S,3R)-3-Hydroxybutane-1,2,3-tricarboxylate. (2S,3R)-3-Hydroxybutane-1,2,3-tricarboxylate <=> (Z)-But-2-ene-1,2,3-tricarboxylate + H2O (R04425, EC 4.2.1.99). Catalysed by aconitate hydratase 2 / 2-methylisocitrate dehydratase: acnB.
  Pyruvate => Acetyl-CoA. Pyruvate + CoA + NAD+ <=> Acetyl-CoA + CO2 + NADH + H+ (R00209, EC 1.2.1.104). Catalysed by pyruvate dehydrogenase E1 component subunit alpha: pdhA (MARIT_2043); pyruvate dehydrogenase E1 component subunit beta: pdhB (MARIT_2861); dihydrolipoyl dehydrogenase: lpd, lpdA; pyruvate dehydrogenase E2 component (dihydrolipoyllysine-residue acetyltransferase): pdhC (MARIT_2044).
  Crotonoyl-CoA => Butanoyl-CoA. Butanoyl-CoA + NAD+ <=> Crotonoyl-CoA + NADH + H+ (R01171, EC 1.3.1.44). Catalysed by enoyl-[acyl-carrier protein] reductase / trans-2-enoyl-CoA reductase (NAD+): MARIT_1974.
  (S)-3-Hydroxybutanoyl-CoA <=> Acetoacetyl-CoA. (S)-3-Hydroxybutanoyl-CoA + NADP+ <=> Acetoacetyl-CoA + NADPH + H+ (R01976, EC 1.1.1.157). Catalysed by 3-hydroxybutyryl-CoA dehydrogenase: MARIT_0437, hbd (MARIT_1725).
  2-Oxoglutarate => Succinyl-CoA. 2-Oxoglutarate + CoA + NAD+ <=> Succinyl-CoA + CO2 + NADH + H+ (R08549, EC 1.2.1.105). Catalysed by 2-oxoglutarate dehydrogenase E1 component: sucA; dihydrolipoyl dehydrogenase: lpd, lpdA; 2-oxoglutarate dehydrogenase E2 component (dihydrolipoamide succinyltransferase): MARIT_1960, sucB.
  alpha-D-Glucose 6-phosphate <=> beta-D-Fructose 6-phosphate (R02740, EC 5.3.1.9). Catalysed by glucose-6-phosphate isomerase: pgi.
  L-Serine => Ammonia + Pyruvate. L-Serine <=> Pyruvate + Ammonia (R00220, EC 4.3.1.17, 4.3.1.19). Catalysed by L-serine dehydratase: sdaA (MARIT_1238); threonine dehydratase: ilvA (MARIT_1431).

This pathway is Carbon metabolism - Tenacibaculum maritimum.
KEGG pathway tmar01200
Class: Pathway map

Carbon metabolism is the most basic aspect of life. This map presents an overall view of central carbon metabolism, where the number of carbons is shown for each compound denoted by a circle, excluding a cofactor (CoA, CoM, THF, or THMPT) that is replaced by an asterisk. The map contains carbon utilization pathways of glycolysis (map00010), pentose phosphate pathway (map00030), and citrate cycle (map00020), and six known carbon fixation pathways (map00710 and map00720) as well as some pathways of methane metabolism (map00680). The six carbon fixation pathways are: (1) reductive pentose phosphate cycle (Calvin cycle) in plants and cyanobacteria that perform oxygenic photosynthesis, (2) reductive citrate cycle in photosynthetic green sulfur bacteria and some chemolithoautotrophs, (3) 3-hydroxypropionate bi-cycle in photosynthetic green nonsulfur bacteria, two variants of 4-hydroxybutyrate pathways in Crenarchaeota called (4) hydroxypropionate-hydroxybutyrate cycle and (5) dicarboxylate-hydroxybutyrate cycle, and (6) reductive acetyl-CoA pathway in methanogenic bacteria.

Modules complete in this genome:
  Citrate cycle, first carbon oxidation, oxaloacetate => 2-oxoglutarate (M00010)
  Citrate cycle, second carbon oxidation, 2-oxoglutarate => oxaloacetate (M00011)
  Glyoxylate cycle (M00012)
  Glycolysis, core module involving three-carbon compounds (M00002)
  PRPP biosynthesis, ribose-5P => PRPP (M00005)
  Pentose phosphate pathway, non-oxidative phase, fructose-6P => ribose-5P (M00007)
  Citrate cycle (TCA cycle, Krebs cycle) (M00009)
  Glycine cleavage system (M00621)
  Pyruvate oxidation, pyruvate => acetyl-CoA (M00307)
